# Cardiolipin Biosynthesis CL(14:0/i-14:0/a-15:0/16:0) (PW204796)

Organism: Homo sapiens
Category: Metabolic

## Reactions among these elements
1. Dihydroxyacetone phosphate + NADH => Glycerol 3-phosphate + NAD; enzyme: Glycerol-3-phosphate dehydrogenase [NAD(+)], cytoplasmic (GPD1)
2. Tetradecanoyl-CoA  + Glycerol 3-phosphate => Coenzyme A + LysoPA(14:0/0:0); enzyme: Glycerol-3-phosphate acyltransferase (GPAM), glycerol-3-phosphate acyltransferase

## Proteins
Glycerol-3-phosphate dehydrogenase [NAD(+)], cytoplasmic (GPD1, P21695); 1-Acyl-sn-glycerol-3-phosphate acyltransferase epsilon (AGPAT5, Q9NUQ2); Phosphatidate cytidylyltransferase 2 (CDS2, O95674); CDP-diacylglycerol--glycerol-3-phosphate 3-phosphatidyltransferase, mitochondrial (PGS1, Q32NB8); Phosphatidylglycerophosphatase and protein-tyrosine phosphatase 1 (PTPMT1, Q8WUK0); Cardiolipin synthase (CRLS1, Q9UJA2); Glycerol-3-phosphate acyltransferase

## Genes in the diagram
GPAM

## Metabolites
Coenzyme A; Cytidine monophosphate; Cytidine triphosphate; Dihydroxyacetone phosphate; Glycerol 3-phosphate; Hydrogen Ion; Isotetradecanoyl-CoA; LysoPA(14:0/0:0); NAD; NADH; PG(16:0/16:0); Phosphate; Pyrophosphate; Tetradecanoyl-CoA ; Water

## Description
Cardiolipin (CL) is an important component of the inner mitochondrial membrane where it constitutes about 20% of the total lipid composition. It is essential for the optimal function of numerous enzymes that are involved in mitochondrial energy metabolism (Wikipedia). Cardiolipin biosynthesis occurs mainly in the mitochondria, but there also exists an alternative synthesis route for CDP-diacylglycerol that takes place in the endoplasmic reticulum. This second route may supplement this pathway. All membrane-localized enzymes are coloured dark green in the image. First, dihydroxyacetone phosphate (or glycerone phosphate) from glycolysis is used by the cytosolic enzyme glycerol-3-phosphate dehydrogenase [NAD(+)] to synthesize sn-glycerol 3-phosphate. Second, the mitochondrial outer membrane enzyme glycerol-3-phosphate acyltransferase esterifies an acyl-group to the sn-1 position of sn-glycerol 3-phosphate to form 1-acyl-sn-glycerol 3-phosphate (lysophosphatidic acid or LPA). Third, the enzyme 1-acyl-sn-glycerol-3-phosphate acyltransferase converts LPA into phosphatidic acid (PA or 1,2-diacyl-sn-glycerol 3-phosphate) by esterifying an acyl-group to the sn-2 position of the glycerol backbone. PA is then transferred to the inner mitochondrial membrane to continue cardiolipin synthesis. Fourth, magnesium-dependent phosphatidate cytidylyltransferase catalyzes the conversion of PA into CDP-diacylglycerol. Fifth, CDP-diacylglycerol--glycerol-3-phosphate 3-phosphatidyltransferase synthesizes phosphatidylglycerophosphate (PGP). Sixth, phosphatidylglycerophosphatase and protein-tyrosine phosphatase dephosphorylates PGP to form phosphatidylglycerol (PG). Last, cardiolipin synthase catalyzes the synthesis of cardiolipin by transferring a phosphatidyl group from a second CDP-diacylglycerol to PG. It requires a divalent metal cation cofactor.

## References
PMID 16678169, PMID 21173190, PMID 22409430, PMID 18238778